46506.2062 (emmamglass/PATHGENN): Pyrimidine metabolism
Organism: Bacteroides stercoris
59 reactions and 45 genes.
The model file names no subsystems; reactions are grouped by the subsystem or pathway that their identifiers have in BiGG, VMH, KEGG or MetaCyc, so a group may be only a fragment of its pathway.
The model names genes by KEGG entries, such as bhl:Bache_2503. These are probably homologs, not this organism's own genes.

1. CTP synthase (rxn33242_c), EC 6.3.4.2
   ATP + L-Glutamine + UTP + H2O → ADP + Phosphate + L-Glutamate + CTP + 2 H+  (cytosol)
   Genes: bhl:Bache_2503 or hhm:BN341_18130

2. 2'-Deoxyuridine 5'-Triphosphate:Oxydized-Thioredoxin 2'-Oxidoreductase (rxn05235_c), EC 1.17.4.2
   CTP + trdrd ⇌ dCTP + H2O + trdox  (cytosol)
   Genes: cfm:BJL90_04050

3. dCTP:cytidine 5'-phosphotransferase (rxn01705_c), EC 2.7.1.48
   dCTP + Cytidine ⇌ CMP + H+ + dCDP  (cytosol)
   Genes: bis:DXK01_020135 or bhl:Bache_0960

4. 2'-Deoxycytidine diphosphate:oxidized-thioredoxin 2'-oxidoreductase (rxn30430_c), EC 1.17.4.1
   CDP + trdrd ⇌ dCDP + H2O + trdox  (cytosol)
   Genes: bun:Bun01g_00030

5. Cytidylate Kinase (rxn28376_c), EC 2.7.4.14, 2.7.4.25
   ATP + H+ + dCMP ⇌ ADP + dCDP  (cytosol)
   Genes: bun:Bun01g_37640 or eel:EUBELI_01147

6. dCTP:uridine 5'-phosphotransferase (rxn01674_c), EC 2.7.1.48
   Uridine + dCTP ⇌ H+ + UMP + dCDP  (cytosol)
   Genes: bis:DXK01_020135 or bhl:Bache_0960

7. Rxnqt-4150 (rxn31059_c), EC 3.1.3.5
   H2O + UMP → Uridine + Phosphate  (cytosol)
   Genes: dun:FDZ78_08885 or bun:Bun01g_15380 or sala:ESZ53_08050 or bcel:BcellWH2_02041 or bis:DXK01_008870

8. Cytidine Deaminase (rxn33463_c), EC 3.5.4.5
   H2O + H+ + Cytidine ⇌ NH3 + Uridine  (cytosol)
   Genes: bun:Bun01g_30310

9. Uridine:Phosphate Alpha-D-Ribosyltransferase (rxn01366_c), EC 2.4.2.2, 2.4.2.3
   Phosphate + Uridine ⇌ Uracil + Ribose 1-phosphate  (cytosol)
   Genes: bhl:Bache_1651

10. deoxyuridine:orthophosphate 2-deoxy-D-ribosyltransferase (rxn01799_c), EC 2.4.2.1, 2.4.2.23, 2.4.2.3
   Phosphate + Deoxyuridine ⇌ Uracil + deoxyribose-1-phosphate  (cytosol)
   Genes: bhl:Bache_1651 or bhf:C3V43_14180

11. UMP diphosphorylase (rxn29942_c), EC 2.4.2.9
   Uracil + PRPP → PPi + H+ + UMP  (cytosol)
   Genes: bhf:C3V43_09105

12. Ump Kinase (rxn32095_c), EC 2.7.4.14, 2.7.4.22, 2.7.4.4
   ATP + H+ + UMP ⇌ ADP + UDP  (cytosol)
   Genes: bun:Bun01g_37640 or bzg:C4H11_09955 or eel:EUBELI_01147

13. ITP:uridine 5'-phosphotransferase (rxn00715_c), EC 2.7.1.48
   ITP + Uridine ⇌ IDP + H+ + UMP  (cytosol)
   Genes: bis:DXK01_020135 or bhl:Bache_0960

14. ITP:cytidine 5'-phosphotransferase (rxn00707_c), EC 2.7.1.48
   ITP + Cytidine ⇌ CMP + H+ + IDP  (cytosol)
   Genes: bis:DXK01_020135 or bhl:Bache_0960

15. dUTP:uridine 5'-phosphotransferase (rxn01679_c), EC 2.7.1.48
   Uridine + dUTP ⇌ H+ + UMP + dUDP  (cytosol)
   Genes: bis:DXK01_020135 or bhl:Bache_0960

16. dGTP:uridine 5'-phosphotransferase (rxn01370_c), EC 2.7.1.48
   dGTP + Uridine ⇌ H+ + UMP + dGDP  (cytosol)
   Genes: bis:DXK01_020135 or bhl:Bache_0960

17. GTP:uridine 5'-phosphotransferase (rxn38833_c), EC 2.7.1.48
   GTP + Uridine ⇌ GDP + H+ + UMP  (cytosol)
   Genes: bis:DXK01_020135 or bhl:Bache_0960

18. UTP:uridine 5'-phosphotransferase (rxn00712_c), EC 2.7.1.48
   UTP + Uridine ⇌ UDP + H+ + UMP  (cytosol)
   Genes: bis:DXK01_020135 or bhl:Bache_0960

19. dTTP:uridine 5'-phosphotransferase (rxn01516_c), EC 2.7.1.48
   Uridine + TTP ⇌ H+ + UMP + dTDP  (cytosol)
   Genes: bis:DXK01_020135 or bhl:Bache_0960

20. ATP:uridine 5'-phosphotransferase (rxn38831_c), EC 2.7.1.48
   ATP + Uridine ⇌ ADP + H+ + UMP  (cytosol)
   Genes: bis:DXK01_020135 or bhl:Bache_0960

21. dATP:uridine 5'-phosphotransferase (rxn01129_c), EC 2.7.1.48
   dATP + Uridine ⇌ H+ + UMP + dADP  (cytosol)
   Genes: bis:DXK01_020135 or bhl:Bache_0960

22. dATP:cytidine 5'-phosphotransferase (rxn01128_c), EC 2.7.1.48
   dATP + Cytidine ⇌ CMP + H+ + dADP  (cytosol)
   Genes: bis:DXK01_020135 or bhl:Bache_0960

23. dTTP:cytidine 5'-phosphotransferase (rxn01515_c), EC 2.7.1.48
   TTP + Cytidine ⇌ dTDP + CMP + H+  (cytosol)
   Genes: bis:DXK01_020135 or bhl:Bache_0960

24. dGTP:cytidine 5'-phosphotransferase (rxn01510_c), EC 2.7.1.48
   dGTP + Cytidine ⇌ CMP + H+ + dGDP  (cytosol)
   Genes: bis:DXK01_020135 or bhl:Bache_0960

25. 2'-Deoxyuridine 5'-diphosphate:oxidized-thioredoxin (rxn30431_c), EC 1.17.4.1
   UDP + trdrd ⇌ dUDP + H2O + trdox  (cytosol)
   Genes: bun:Bun01g_00030

26. dUTP:cytidine 5'-phosphotransferase (rxn01706_c), EC 2.7.1.48
   dUTP + Cytidine ⇌ CMP + H+ + dUDP  (cytosol)
   Genes: bis:DXK01_020135 or bhl:Bache_0960

27. 2'-Deoxyuridine 5'-Triphosphate:Oxydized-Thioredoxin 2'-Oxidoreductase (rxn05236_c), EC 1.17.4.2
   UTP + trdrd ⇌ dUTP + H2O + trdox  (cytosol)
   Genes: cfm:BJL90_04050

28. Dutp Pyrophosphatase (rxn32257_c), EC 3.6.1.19, 3.6.1.23
   H2O + dUTP → PPi + 2 H+ + dUMP  (cytosol)
   Genes: bun:Bun01g_08050 or bun:Bun01g_36390 or boa:Bovatus_03596

29. 5'-Nucleotidase (Dump) (rxn29956_c), EC 3.1.3.5
   dUMP + H2O → Deoxyuridine + Phosphate  (cytosol)
   Genes: dun:FDZ78_08885 or bun:Bun01g_15380 or sala:ESZ53_08050 or bcel:BcellWH2_02041 or bis:DXK01_008870

30. Deoxycytidine aminohydrolase (rxn01800_c), EC 3.5.4.14, 3.5.4.5
   H2O + H+ + Deoxycytidine ⇌ NH3 + Deoxyuridine  (cytosol)
   Genes: bun:Bun01g_30310

31. ATP:deoxyuridine 5'-phosphotransferase (rxn01518_c), EC 2.7.1.21
   ATP + Deoxyuridine ⇌ ADP + H+ + dUMP  (cytosol)
   Genes: bhl:Bache_1176

32. Dcmp Aminohydrolase (rxn31917_c), EC 3.5.4.12
   H2O + H+ + dCMP ⇌ NH3 + dUMP  (cytosol)
   Genes: bun:Bun01g_17190

33. 5,10-Methylenetetrahydrofolate:dUMP C-methyltransferase (rxn32556_c), EC 2.1.1.45
   5-10-Methylenetetrahydrofolate + dUMP → dTMP + Dihydrofolate  (cytosol)
   Genes: bun:Bun01g_37510

34. 5'-nucleotidase (dTMP) (rxn29955_c), EC 3.1.3.35, 3.1.3.5
   dTMP + H2O → Thymidine + Phosphate  (cytosol)
   Genes: dun:FDZ78_08885 or bun:Bun01g_15380 or sala:ESZ53_08050 or bcel:BcellWH2_02041 or bis:DXK01_008870

35. ATP:thymidine 5'-phosphotransferase (rxn01143_c), EC 2.7.1.21
   Thymidine + ATP ⇌ dTMP + ADP + H+  (cytosol)
   Genes: bhl:Bache_1176

36. ATP:dTMP phosphotransferase (rxn01513_c), EC 2.7.4.12, 2.7.4.13, 2.7.4.9
   ATP + H+ + dTMP → ADP + dTDP  (cytosol)

37. Thioredoxin Reductase (Nadph) (rxn32758_c), EC 1.6.4.5, 1.8.1.9
   NADPH + H+ + trdox ⇌ NADP + trdrd  (cytosol)
   Genes: tfa:BW733_11380 or riv:Riv7116_3851 or bhf:C3V43_00720 or daf:Desaf_2502

38. Utp:Ammonia Ligase (Adp-Forming) (rxn32058_c), EC 6.3.4.2
   NH3 + ATP + UTP → ADP + Phosphate + CTP + 2 H+  (cytosol)
   Genes: bhl:Bache_2503 or hhm:BN341_18130

39. 5'-Nucleotidase (Dcmp) (rxn29952_c), EC 3.1.3.-, 3.1.3.5
   dCMP + H2O → Deoxycytidine + Phosphate  (cytosol)
   Genes: dun:FDZ78_08885 or bun:Bun01g_15380 or sala:ESZ53_08050 or bcel:BcellWH2_02041 or bis:DXK01_008870

40. Cytidine-5'-Monophosphate Phosphohydrolase (rxn32982_c), EC 3.1.3.5, 3.1.3.91
   CMP + H2O → Cytidine + Phosphate  (cytosol)
   Genes: dun:FDZ78_08885 or bun:Bun01g_15380 or sala:ESZ53_08050 or bcel:BcellWH2_02041 or bis:DXK01_008870

41. UTP:cytidine 5'-phosphotransferase (rxn00368_c), EC 2.7.1.48
   UTP + Cytidine ⇌ UDP + CMP + H+  (cytosol)
   Genes: bis:DXK01_020135 or bhl:Bache_0960

42. ATP:cytidine 5'-phosphotransferase (rxn00365_c), EC 2.7.1.-, 2.7.1.213, 2.7.1.48
   ATP + Cytidine ⇌ ADP + CMP + H+  (cytosol)
   Genes: bis:DXK01_020135 or bhl:Bache_0960

43. GTP:cytidine 5'-phosphotransferase (rxn00369_c), EC 2.7.1.-, 2.7.1.48
   GTP + Cytidine ⇌ GDP + CMP + H+  (cytosol)
   Genes: bis:DXK01_020135 or bhl:Bache_0960

44. OPRT (rxn38243_c), EC 2.4.2.10
   Orotidylic acid + PPi + H+ ⇌ PRPP + Orotate  (cytosol)
   Genes: bhl:Bache_0317

45. (S)-Dihydroorotate:Nad+ Oxidoreductase (rxn01361_c), EC 1.3.1.14, 1.3.3.2
   NAD + S-Dihydroorotate ⇌ NADH + H+ + Orotate  (cytosol)
   Genes: tsu:Tresu_2513 or bun:Bun01g_28160

46. 5-Methylcytosine aminohydrolase (rxn01025_c), EC 3.5.4.1
   5-Methylcytosine + H2O + H+ ⇌ Thymine + NH3  (cytosol)
   Genes: loki:Lokiarch_40350

47. 2',3'-Cyclic UMP 3'-nucleotidohydrolase (rxn19341_c), EC 3.1.4.16
   2',3'-Cyclic UMP + H2O ⇌ 3'-UMP + H+  (cytosol)
   Genes: bun:Bun01g_22830

48. 3'-nucleotidase (3'-UMP) (rxn17767_c), EC 3.1.3.6
   H2O + 3'-UMP → Phosphate + Uridine  (cytosol)
   Genes: bun:Bun01g_22830

49. 2',3'-Cyclic CMP 3'-nucleotidohydrolase (rxn19340_c), EC 3.1.4.16
   2',3'-Cyclic CMP + H2O ⇌ 3'-CMP + H+  (cytosol)
   Genes: bun:Bun01g_22830

50. 3'-nucleotidase (3'-cMP) (rxn17766_c), EC 3.1.3.6
   H2O + 3'-CMP → Phosphate + Cytidine  (cytosol)
   Genes: bun:Bun01g_22830

51. Cytidylate Kinase (rxn27766_c), EC 2.7.4.14, 2.7.4.25
   ATP + CMP + H+ ⇌ ADP + CDP  (cytosol)
   Genes: bun:Bun01g_37640 or eel:EUBELI_01147

52. ODCase (rxn38244_c), EC 4.1.1.23
   H+ + Orotidylic acid → CO2 + UMP  (cytosol)
   Genes: bun:Bun01g_16650

53. 3-Hydroxypropionate:Nadp+ Oxidoreductase (rxn16149_c), EC 1.1.1.-, 1.1.1.298
   Hydracrylic acid + NADP ⇌ 3-Oxopropanoate + NADPH + H+  (cytosol)
   Genes: bun:Bun01g_23610

54. Cytidine-5'-Monophosphate Phosphoribohydrolase (rxn15049_c), EC 3.2.2.10
   H2O + CMP ⇌ Cytosine + alpha-D-Ribose 5-phosphate  (cytosol)
   Genes: tht:E2K93_01925

55. Cytosine aminohydrolase (rxn00717_c), EC 3.5.4.1
   Cytosine + H2O + H+ → NH3 + Uracil  (cytosol)
   Genes: loki:Lokiarch_40350

56. CARBPSYN-RXN (rxn38060_c), EC 6.3.5.5
   H2O + 2 ATP + L-Glutamine + H2CO3 → 2 ADP + Phosphate + L-Glutamate + 2 H+ + Carbamoylphosphate  (cytosol)
   Genes: bhl:Bache_0155 or bsa:Bacsa_3558 or bun:Bun01g_28840 or haxi:HAALTHF_04080n

57. ASPCARBTRANS-RXN (rxn35448_c), EC 2.1.3.2
   Carbamoylphosphate + L-Aspartate → N-Carbamoyl-L-aspartate + Phosphate + H+  (cytosol)
   Genes: bun:Bun01g_27040 or bun:Bun01g_27030

58. Dihydroorotase (rxn35449_c), EC 3.5.2.3
   H+ + N-Carbamoyl-L-aspartate ⇌ H2O + S-Dihydroorotate  (cytosol)
   Genes: bun:Bun01g_21320

59. Dihydroorotate Dehydrogenase (Ambiguous) (rxn38082_c), EC 1.3.3.1, 1.3.98.1
   S-Dihydroorotate + O2 → Orotate + H2O2  (cytosol)
   Genes: bun:Bun01g_31230 or ldb:Ldb1530